Transport reactions in Homo sapiens (part 5 of 21)
Subsystem of blankName (saracardoso/Metabolic_Models), a genome-scale metabolic model of Homo sapiens. It holds 4034 reactions and 586 genes.

647. MAR05482
   alanine [cytosol] + asparagine [extracellular] => alanine [extracellular] + asparagine [cytosol]
   Genes: SLC7A5
   Evidence: PMID 14770309, 14770310 Closed in the default model.

648. MAR05609
   alanine [extracellular] + cysteine [cytosol] + Na+ [extracellular] => alanine [cytosol] + cysteine [extracellular] + Na+ [cytosol]
   Genes: SLC7A6 or SLC1A5 or SLC1A4
   Evidence: PMID 14770309, 14770310 Closed in the default model.

649. MAR05483
   alanine [cytosol] + valine [extracellular] => alanine [extracellular] + valine [cytosol]
   Genes: SLC7A5
   Evidence: PMID 14770309, 14770310 Closed in the default model.

650. MAR05610
   alanine [extracellular] + leucine [cytosol] + Na+ [extracellular] => alanine [cytosol] + leucine [extracellular] + Na+ [cytosol]
   Genes: SLC7A6 or SLC7A5
   Evidence: PMID 14770309, 14770310 Closed in the default model.

651. MAR05484
   alanine [cytosol] + threonine [extracellular] => alanine [extracellular] + threonine [cytosol]
   Genes: SLC7A5
   Evidence: PMID 14770309, 14770310 Closed in the default model.

652. MAR05611
   alanine [extracellular] + Na+ [extracellular] + proline [cytosol] => alanine [cytosol] + Na+ [cytosol] + proline [extracellular]
   Genes: SLC7A6 or SLC7A5
   Evidence: PMID 14770309, 14770310 Closed in the default model.

653. MAR05485
   alanine [cytosol] + homoserine [extracellular] => alanine [extracellular] + homoserine [cytosol]
   Genes: SLC7A5
   Evidence: PMID 14770309, 14770310 Closed in the default model.

654. MAR05612
   alanine [extracellular] + asparagine [cytosol] + Na+ [extracellular] => alanine [cytosol] + asparagine [extracellular] + Na+ [cytosol]
   Genes: SLC7A6 or SLC1A5
   Evidence: PMID 14770309, 14770310 Closed in the default model.

655. MAR05486
   alanine [cytosol] + isoleucine [extracellular] => alanine [extracellular] + isoleucine [cytosol]
   Genes: SLC7A5
   Evidence: PMID 14770309, 14770310 Closed in the default model.

656. MAR05613
   alanine [extracellular] + Na+ [extracellular] + valine [cytosol] => alanine [cytosol] + Na+ [cytosol] + valine [extracellular]
   Genes: SLC7A6 or SLC7A5
   Evidence: PMID 14770309, 14770310 Closed in the default model.

657. MAR05587
   alanine [cytosol] + glycine [extracellular] + Na+ [extracellular] => alanine [extracellular] + glycine [cytosol] + Na+ [cytosol]
   Genes: SLC7A6 or SLC7A5
   Evidence: PMID 14770309, 14770310 Closed in the default model.

658. MAR05614
   alanine [extracellular] + Na+ [extracellular] + threonine [cytosol] => alanine [cytosol] + Na+ [cytosol] + threonine [extracellular]
   Genes: SLC7A6 or SLC1A5 or SLC1A4
   Evidence: PMID 14770309, 14770310 Closed in the default model.

659. MAR05618
   alanine [cytosol] + glutamine [extracellular] + Na+ [extracellular] => alanine [extracellular] + glutamine [cytosol] + Na+ [cytosol]
   Genes: SLC7A6 or SLC1A5
   Evidence: PMID 14770309, 14770310 Closed in the default model.

660. MAR05615
   alanine [extracellular] + homoserine [cytosol] + Na+ [extracellular] => alanine [cytosol] + homoserine [extracellular] + Na+ [cytosol]
   Genes: SLC7A6 or SLC7A5
   Evidence: PMID 14770309, 14770310 Closed in the default model.

661. MAR05633
   alanine [cytosol] + Na+ [extracellular] + serine [extracellular] => alanine [extracellular] + Na+ [cytosol] + serine [cytosol]
   Genes: SLC7A6 or SLC1A5 or SLC1A4
   Evidence: PMID 14770309, 14770310 Closed in the default model.

662. MAR05616
   alanine [extracellular] + isoleucine [cytosol] + Na+ [extracellular] => alanine [cytosol] + isoleucine [extracellular] + Na+ [cytosol]
   Genes: SLC7A6 or SLC7A5
   Evidence: PMID 14770309, 14770310 Closed in the default model.

663. MAR05648
   alanine [cytosol] + methionine [extracellular] + Na+ [extracellular] => alanine [extracellular] + methionine [cytosol] + Na+ [cytosol]
   Genes: SLC7A6 or SLC7A5
   Evidence: PMID 14770309, 14770310 Closed in the default model.

664. MAR05832
   alanine [extracellular] + lysine [cytosol] + Na+ [extracellular] => alanine [cytosol] + lysine [extracellular] + Na+ [cytosol]
   Genes: SLC7A6
   Evidence: PMID 14770309, 14770310

665. MAR05663
   alanine [cytosol] + Na+ [extracellular] + tryptophan [extracellular] => alanine [extracellular] + Na+ [cytosol] + tryptophan [cytosol]
   Genes: SLC7A6 or SLC7A5
   Evidence: PMID 14770309, 14770310 Closed in the default model.

666. MAR05833
   alanine [extracellular] + arginine [cytosol] + Na+ [extracellular] => alanine [cytosol] + arginine [extracellular] + Na+ [cytosol]
   Genes: SLC7A6
   Evidence: PMID 14770309, 14770310

667. MAR05678
   alanine [cytosol] + Na+ [extracellular] + phenylalanine [extracellular] => alanine [extracellular] + Na+ [cytosol] + phenylalanine [cytosol]
   Genes: SLC7A6
   Evidence: PMID 14770309, 14770310

668. MAR05834
   alanine [extracellular] + Na+ [extracellular] + ornithine [cytosol] => alanine [cytosol] + Na+ [cytosol] + ornithine [extracellular]
   Genes: SLC7A6
   Evidence: PMID 14770309, 14770310

669. MAR05693
   alanine [cytosol] + Na+ [extracellular] + tyrosine [extracellular] => alanine [extracellular] + Na+ [cytosol] + tyrosine [cytosol]
   Genes: SLC7A6
   Evidence: PMID 14770309, 14770310

670. MAR05835
   alanine [extracellular] + histidine [cytosol] + Na+ [extracellular] => alanine [cytosol] + histidine [extracellular] + Na+ [cytosol]
   Genes: SLC7A6
   Evidence: PMID 14770309, 14770310

671. MAR05708
   alanine [cytosol] + cysteine [extracellular] + Na+ [extracellular] => alanine [extracellular] + cysteine [cytosol] + Na+ [cytosol]
   Genes: SLC7A6 or SLC1A5 or SLC1A4
   Evidence: PMID 14770309, 14770310 Closed in the default model.

672. MAR05836
   alanine [extracellular] + citrulline [cytosol] + Na+ [extracellular] => alanine [cytosol] + citrulline [extracellular] + Na+ [cytosol]
   Genes: SLC7A6
   Evidence: PMID 14770309, 14770310

673. MAR05723
   alanine [cytosol] + leucine [extracellular] + Na+ [extracellular] => alanine [extracellular] + leucine [cytosol] + Na+ [cytosol]
   Genes: SLC7A6
   Evidence: PMID 14770309, 14770310

674. MAR06372
   alanine [extracellular] + H+ [extracellular] => alanine [cytosol] + H+ [cytosol]
   Genes: SLC36A1 or SLC36A4 or SLC36A3 or SLC36A2
   Evidence: PMID 12748860 Closed in the default model.

675. MAR05738
   alanine [cytosol] + Na+ [extracellular] + proline [extracellular] => alanine [extracellular] + Na+ [cytosol] + proline [cytosol]
   Genes: SLC7A6
   Evidence: PMID 14770309, 14770310

676. MAR09605
   alanine [extracellular] + H+ [cytosol] + Na+ [extracellular] => alanine [cytosol] + H+ [extracellular] + Na+ [cytosol]
   Genes: SLC38A5 Closed in the default model.

677. MAR05753
   alanine [cytosol] + asparagine [extracellular] + Na+ [extracellular] => alanine [extracellular] + asparagine [cytosol] + Na+ [cytosol]
   Genes: SLC7A6 or SLC1A5
   Evidence: PMID 14770309, 14770310 Closed in the default model.

678. Transport of Alanine by Y+Lat1 Or Y+Lat2 with Symporter of H
   alanine [extracellular] + arginine [cytosol] + H+ [extracellular] => alanine [cytosol] + arginine [extracellular] + H+ [cytosol]
   Genes: (SLC7A6 and SLC3A2) or (SLC7A7 and SLC3A2)
   Evidence: PMID 11546643, 18195088

679. MAR05768
   alanine [cytosol] + Na+ [extracellular] + valine [extracellular] => alanine [extracellular] + Na+ [cytosol] + valine [cytosol]
   Genes: SLC7A6
   Evidence: PMID 14770309, 14770310

680. Transport of Hydroxy-Proline
   alanine [extracellular] + Na+ [extracellular] + trans-4-hydroxy-L-proline [cytosol] => alanine [cytosol] + Na+ [cytosol] + trans-4-hydroxy-L-proline [extracellular]
   Genes: SLC1A4
   Evidence: PMID 14502423, 17475673

681. MAR05783
   alanine [cytosol] + Na+ [extracellular] + threonine [extracellular] => alanine [extracellular] + Na+ [cytosol] + threonine [cytosol]
   Genes: SLC7A6 or SLC1A5 or SLC1A4
   Evidence: PMID 14770309, 14770310 Closed in the default model.

682. Alanine Transport by B0At3
   alanine [extracellular] + chloride [extracellular] + Na+ [extracellular] => alanine [cytosol] + chloride [cytosol] + Na+ [cytosol]
   Genes: CLTRN and SLC6A18 Closed in the default model.

683. MAR05798
   alanine [cytosol] + homoserine [extracellular] + Na+ [extracellular] => alanine [extracellular] + homoserine [cytosol] + Na+ [cytosol]
   Genes: SLC7A6
   Evidence: PMID 14770309, 14770310

684. MAR05441
   homoserine [cytosol] <=> homoserine [extracellular]
   Genes: SLC43A1
   Evidence: PMID 12930836, 16288981, 911815, 10049700, 10574970, 11389679, 11557028, 11564694, 12824232, 14574404

685. MAR05471
   glycine [cytosol] + homoserine [extracellular] => glycine [extracellular] + homoserine [cytosol]
   Genes: SLC7A5
   Evidence: PMID 14770309, 14770310 Closed in the default model.

686. MAR05076
   glycine [extracellular] => glycine [cytosol]
   Genes: (SLC7A8 and SLC3A2) or SLC7A2 or SLC7A5 or SLC36A1 or SLC7A10 or SLC7A1 or SLC43A1 or SLC7A7 or SLC6A18 or SLC7A3 or SLC43A2
   Evidence: PMID 12930836, 16288981, 911815, 10049700, 10574970, 11389679, 11557028, 11564694, 12824232, 14574404 Closed in the default model.

687. MAR05460
   glycine [cytosol] + serine [extracellular] => glycine [extracellular] + serine [cytosol]
   Genes: SLC7A5 or SLC7A10 or SLC3A2
   Evidence: PMID 14770309, 14770310 Closed in the default model.

688. MAR05320
   glycine [extracellular] + Na+ [extracellular] => glycine [cytosol] + Na+ [cytosol]
   Genes: SLC38A1 or SLC38A2 or SLC38A4 or SLC6A19 or SLC6A14
   Evidence: PMID 12845534, 10823827, 11452978, 15632147 Closed in the default model.

689. MAR05461
   glycine [cytosol] + methionine [extracellular] => glycine [extracellular] + methionine [cytosol]
   Genes: SLC7A5
   Evidence: PMID 14770309, 14770310 Closed in the default model.

690. MAR05459
   glutamine [cytosol] + glycine [extracellular] => glutamine [extracellular] + glycine [cytosol]
   Genes: SLC7A5
   Evidence: PMID 14770309, 14770310 Closed in the default model.

691. MAR05308
   glutamine [extracellular] + Na+ [extracellular] => glutamine [cytosol] + Na+ [cytosol]
   Genes: SLC6A15 or SLC1A5 or SLC38A1 or SLC38A2 or SLC38A4 or SLC6A19 or SLC6A14
   Evidence: PMID 12845534, 10823827, 11452978, 15632147 Closed in the default model.

692. MAR05078
   glutamine [cytosol] => glutamine [extracellular]
   Genes: (SLC7A8 and SLC3A2) or SLC7A2 or SLC7A5 or SLC36A1 or SLC7A1 or SLC43A1 or SLC7A7 or SLC7A3 or SLC43A2
   Evidence: PMID 12930836, 16288981, 911815, 10049700, 10574970, 11389679, 11557028, 11564694, 12824232, 14574404 Closed in the default model.

693. MAR05310
   glutamine [extracellular] + H+ [cytosol] + 2 Na+ [extracellular] => glutamine [cytosol] + H+ [extracellular] + 2 Na+ [cytosol]
   Genes: SLC38A5 or SLC38A3 Closed in the default model.

694. MAR05487
   glutamine [cytosol] + serine [extracellular] => glutamine [extracellular] + serine [cytosol]
   Genes: SLC7A5 or SLC7A10 or SLC3A2
   Evidence: PMID 14770309, 14770310 Closed in the default model.

695. MAR05492
   cysteine [cytosol] + glutamine [extracellular] <=> cysteine [extracellular] + glutamine [cytosol]
   Genes: (SLC7A10 and SLC3A2) or (SLC7A5 and SLC3A2)
   Evidence: PMID 14770309, 14770310

696. MAR05084
   cysteine [extracellular] => cysteine [cytosol]
   Genes: (SLC7A8 and SLC3A2) or SLC7A2 or SLC7A5 or SLC36A1 or SLC7A10 or SLC7A1 or SLC43A1 or SLC7A7 or SLC7A3 or SLC43A2
   Evidence: PMID 12930836, 16288981, 911815, 10049700, 10574970, 11389679, 11557028, 11564694, 12824232, 14574404 Closed in the default model.

697. MAR05465
   cysteine [cytosol] + glycine [extracellular] => cysteine [extracellular] + glycine [cytosol]
   Genes: (SLC7A8 and SLC3A2) or SLC7A5
   Evidence: PMID 14770309, 14770310 Closed in the default model.

698. MAR05550
   cysteine [extracellular] + leucine [cytosol] => cysteine [cytosol] + leucine [extracellular]
   Genes: SLC7A9 and SLC3A1
   Evidence: PMID 14770309, 14770310 Closed in the default model.

699. MAR05504
   cysteine [cytosol] + serine [extracellular] => cysteine [extracellular] + serine [cytosol]
   Genes: SLC7A5
   Evidence: PMID 14770309, 14770310 Closed in the default model.

700. MAR05552
   asparagine [cytosol] + cysteine [extracellular] => asparagine [extracellular] + cysteine [cytosol]
   Genes: SLC7A5
   Evidence: PMID 14770309, 14770310 Closed in the default model.

701. MAR05088
   asparagine [extracellular] => asparagine [cytosol]
   Genes: (SLC7A8 and SLC3A2) or SLC7A2 or SLC7A5 or SLC36A1 or SLC7A1 or SLC43A1 or SLC7A7 or SLC7A3 or SLC43A2
   Evidence: PMID 12930836, 16288981, 911815, 10049700, 10574970, 11389679, 11557028, 11564694, 12824232, 14574404 Closed in the default model.

702. MAR05468
   asparagine [cytosol] + glycine [extracellular] => asparagine [extracellular] + glycine [cytosol]
   Genes: SLC7A5
   Evidence: PMID 14770309, 14770310 Closed in the default model.

703. MAR05311
   asparagine [extracellular] + Na+ [extracellular] => asparagine [cytosol] + Na+ [cytosol]
   Genes: SLC6A15 or SLC38A1 or SLC38A2 or SLC38A4 or SLC6A14
   Evidence: PMID 12845534, 10823827, 11452978, 15632147 Closed in the default model.

704. MAR05495
   asparagine [cytosol] + glutamine [extracellular] => asparagine [extracellular] + glutamine [cytosol]
   Genes: SLC7A5
   Evidence: PMID 14770309, 14770310 Closed in the default model.

705. MAR05313
   asparagine [extracellular] + H+ [cytosol] + 2 Na+ [extracellular] => asparagine [cytosol] + H+ [extracellular] + 2 Na+ [cytosol]
   Genes: SLC38A5 or SLC38A3 Closed in the default model.

706. MAR05507
   asparagine [cytosol] + serine [extracellular] => asparagine [extracellular] + serine [cytosol]
   Genes: SLC7A5
   Evidence: PMID 14770309, 14770310 Closed in the default model.

707. MAR05752
   asparagine [extracellular] + glycine [cytosol] + Na+ [extracellular] => asparagine [cytosol] + glycine [extracellular] + Na+ [cytosol]
   Genes: SLC7A6
   Evidence: PMID 14770309, 14770310

708. MAR05518
   asparagine [cytosol] + methionine [extracellular] => asparagine [extracellular] + methionine [cytosol]
   Genes: SLC7A5
   Evidence: PMID 14770309, 14770310 Closed in the default model.

709. MAR05754
   asparagine [extracellular] + glutamine [cytosol] + Na+ [extracellular] => asparagine [cytosol] + glutamine [extracellular] + Na+ [cytosol]
   Genes: SLC7A6 or SLC1A5
   Evidence: PMID 14770309, 14770310 Closed in the default model.

710. MAR05528
   asparagine [cytosol] + tryptophan [extracellular] => asparagine [extracellular] + tryptophan [cytosol]
   Genes: SLC7A5 or ABCA1
   Evidence: PMID 14770309, 14770310 Closed in the default model.

711. MAR05755
   asparagine [extracellular] + Na+ [extracellular] + serine [cytosol] => asparagine [cytosol] + Na+ [cytosol] + serine [extracellular]
   Genes: SLC7A6 or SLC1A5
   Evidence: PMID 14770309, 14770310 Closed in the default model.

712. MAR05537
   asparagine [cytosol] + phenylalanine [extracellular] => asparagine [extracellular] + phenylalanine [cytosol]
   Genes: SLC7A5 or ABCA1
   Evidence: PMID 14770309, 14770310 Closed in the default model.

713. MAR05756
   asparagine [extracellular] + methionine [cytosol] + Na+ [extracellular] => asparagine [cytosol] + methionine [extracellular] + Na+ [cytosol]
   Genes: SLC7A6
   Evidence: PMID 14770309, 14770310

714. MAR05545
   asparagine [cytosol] + tyrosine [extracellular] => asparagine [extracellular] + tyrosine [cytosol]
   Genes: SLC7A5
   Evidence: PMID 14770309, 14770310 Closed in the default model.

715. MAR05757
   asparagine [extracellular] + Na+ [extracellular] + tryptophan [cytosol] => asparagine [cytosol] + Na+ [cytosol] + tryptophan [extracellular]
   Genes: SLC7A6
   Evidence: PMID 14770309, 14770310

716. MAR05558
   asparagine [cytosol] + leucine [extracellular] => asparagine [extracellular] + leucine [cytosol]
   Genes: SLC7A5
   Evidence: PMID 14770309, 14770310 Closed in the default model.

717. MAR05758
   asparagine [extracellular] + Na+ [extracellular] + phenylalanine [cytosol] => asparagine [cytosol] + Na+ [cytosol] + phenylalanine [extracellular]
   Genes: SLC7A6
   Evidence: PMID 14770309, 14770310

718. MAR05563
   asparagine [cytosol] + proline [extracellular] => asparagine [extracellular] + proline [cytosol]
   Genes: SLC7A5
   Evidence: PMID 14770309, 14770310 Closed in the default model.

719. MAR05759
   asparagine [extracellular] + Na+ [extracellular] + tyrosine [cytosol] => asparagine [cytosol] + Na+ [cytosol] + tyrosine [extracellular]
   Genes: SLC7A6
   Evidence: PMID 14770309, 14770310

720. MAR05568
   asparagine [cytosol] + valine [extracellular] => asparagine [extracellular] + valine [cytosol]
   Genes: SLC7A5
   Evidence: PMID 14770309, 14770310 Closed in the default model.

721. MAR05760
   asparagine [extracellular] + cysteine [cytosol] + Na+ [extracellular] => asparagine [cytosol] + cysteine [extracellular] + Na+ [cytosol]
   Genes: SLC7A6 or SLC1A5
   Evidence: PMID 14770309, 14770310 Closed in the default model.

722. MAR05569
   asparagine [cytosol] + threonine [extracellular] => asparagine [extracellular] + threonine [cytosol]
   Genes: SLC7A5
   Evidence: PMID 14770309, 14770310 Closed in the default model.

723. MAR05761
   asparagine [extracellular] + leucine [cytosol] + Na+ [extracellular] => asparagine [cytosol] + leucine [extracellular] + Na+ [cytosol]
   Genes: SLC7A6
   Evidence: PMID 14770309, 14770310

724. MAR05570
   asparagine [cytosol] + homoserine [extracellular] => asparagine [extracellular] + homoserine [cytosol]
   Genes: SLC7A5
   Evidence: PMID 14770309, 14770310 Closed in the default model.

725. MAR05762
   asparagine [extracellular] + Na+ [extracellular] + proline [cytosol] => asparagine [cytosol] + Na+ [cytosol] + proline [extracellular]
   Genes: SLC7A6
   Evidence: PMID 14770309, 14770310

726. MAR05571
   asparagine [cytosol] + isoleucine [extracellular] => asparagine [extracellular] + isoleucine [cytosol]
   Genes: SLC7A5
   Evidence: PMID 14770309, 14770310 Closed in the default model.

727. MAR05763
   asparagine [extracellular] + Na+ [extracellular] + valine [cytosol] => asparagine [cytosol] + Na+ [cytosol] + valine [extracellular]
   Genes: SLC7A6
   Evidence: PMID 14770309, 14770310

728. MAR05597
   asparagine [cytosol] + glycine [extracellular] + Na+ [extracellular] => asparagine [extracellular] + glycine [cytosol] + Na+ [cytosol]
   Genes: SLC7A6 or SLC7A5
   Evidence: PMID 14770309, 14770310 Closed in the default model.

729. MAR05764
   asparagine [extracellular] + Na+ [extracellular] + threonine [cytosol] => asparagine [cytosol] + Na+ [cytosol] + threonine [extracellular]
   Genes: SLC7A6 or SLC1A5
   Evidence: PMID 14770309, 14770310 Closed in the default model.

730. MAR05627
   asparagine [cytosol] + glutamine [extracellular] + Na+ [extracellular] => asparagine [extracellular] + glutamine [cytosol] + Na+ [cytosol]
   Genes: SLC7A6 or SLC1A5
   Evidence: PMID 14770309, 14770310 Closed in the default model.

731. MAR05765
   asparagine [extracellular] + homoserine [cytosol] + Na+ [extracellular] => asparagine [cytosol] + homoserine [extracellular] + Na+ [cytosol]
   Genes: SLC7A6
   Evidence: PMID 14770309, 14770310

732. MAR05642
   asparagine [cytosol] + Na+ [extracellular] + serine [extracellular] => asparagine [extracellular] + Na+ [cytosol] + serine [cytosol]
   Genes: SLC7A6 or SLC1A5
   Evidence: PMID 14770309, 14770310 Closed in the default model.

733. MAR05766
   asparagine [extracellular] + isoleucine [cytosol] + Na+ [extracellular] => asparagine [cytosol] + isoleucine [extracellular] + Na+ [cytosol]
   Genes: SLC7A6
   Evidence: PMID 14770309, 14770310

734. MAR05657
   asparagine [cytosol] + methionine [extracellular] + Na+ [extracellular] => asparagine [extracellular] + methionine [cytosol] + Na+ [cytosol]
   Genes: SLC7A6 or SLC7A5
   Evidence: PMID 14770309, 14770310 Closed in the default model.

735. MAR05882
   asparagine [extracellular] + lysine [cytosol] + Na+ [extracellular] => asparagine [cytosol] + lysine [extracellular] + Na+ [cytosol]
   Genes: SLC7A6
   Evidence: PMID 14770309, 14770310

736. MAR05672
   asparagine [cytosol] + Na+ [extracellular] + tryptophan [extracellular] => asparagine [extracellular] + Na+ [cytosol] + tryptophan [cytosol]
   Genes: SLC7A6 or SLC7A5
   Evidence: PMID 14770309, 14770310 Closed in the default model.

737. MAR05883
   arginine [cytosol] + asparagine [extracellular] + Na+ [extracellular] => arginine [extracellular] + asparagine [cytosol] + Na+ [cytosol]
   Genes: SLC7A6
   Evidence: PMID 14770309, 14770310

738. MAR05068
   arginine [extracellular] => arginine [cytosol]
   Genes: SLC7A2 or SLC38A4 or SLC7A1 or SLC7A3
   Evidence: PMID 17466261, 7718542, 10049700, 10072483, 10391915, 10574970, 11004451, 11311135, 11389679, 11557028, 11564694, 11742812, 11827462, 12117417, 12824232, 14574404, 14770310, 7690540, 9751058, 9759917, 12883891, 16288981, 1904693, 4424190, 6432599, 9868191, 15465786, 16082501 Closed in the default model.

739. MAR05578
   arginine [cytosol] + lysine [extracellular] => arginine [extracellular] + lysine [cytosol]
   Genes: SLC7A6 or SLC7A5 or SLC3A2
   Evidence: PMID 14770309, 14770310 Closed in the default model.

740. MAR05923
   arginine [extracellular] + glycine [cytosol] => arginine [cytosol] + glycine [extracellular]
   Genes: SLC7A9 and SLC7A6 and SLC3A1
   Evidence: PMID 14770309, 14770310 Closed in the default model.

741. MAR05582
   arginine [cytosol] + ornithine [extracellular] => arginine [extracellular] + ornithine [cytosol]
   Genes: SLC7A6 or SLC7A5
   Evidence: PMID 14770309, 14770310 Closed in the default model.

742. MAR05924
   alanine [cytosol] + arginine [extracellular] => alanine [extracellular] + arginine [cytosol]
   Genes: SLC7A9 and SLC7A6 and SLC3A1
   Evidence: PMID 14770309, 14770310 Closed in the default model.

743. MAR05583
   arginine [cytosol] + histidine [extracellular] => arginine [extracellular] + histidine [cytosol]
   Genes: SLC7A6 or SLC7A5
   Evidence: PMID 14770309, 14770310 Closed in the default model.

744. MAR05925
   arginine [extracellular] + glutamine [cytosol] => arginine [cytosol] + glutamine [extracellular]
   Genes: SLC7A9 and SLC7A6 and SLC3A1
   Evidence: PMID 14770309, 14770310 Closed in the default model.

745. MAR05584
   arginine [cytosol] + citrulline [extracellular] => arginine [extracellular] + citrulline [cytosol]
   Genes: SLC7A6 or SLC7A5
   Evidence: PMID 14770309, 14770310 Closed in the default model.

746. MAR05926
   arginine [extracellular] + serine [cytosol] => arginine [cytosol] + serine [extracellular]
   Genes: SLC7A9 and SLC7A6 and SLC3A1
   Evidence: PMID 14770309, 14770310 Closed in the default model.

747. MAR05828
   arginine [cytosol] + glycine [extracellular] + Na+ [extracellular] => arginine [extracellular] + glycine [cytosol] + Na+ [cytosol]
   Genes: SLC7A6
   Evidence: PMID 14770309, 14770310

748. MAR05927
   arginine [extracellular] + methionine [cytosol] => arginine [cytosol] + methionine [extracellular]
   Genes: SLC7A9 and SLC7A6 and SLC3A1
   Evidence: PMID 14770309, 14770310 Closed in the default model.

749. MAR05838
   arginine [cytosol] + glutamine [extracellular] + Na+ [extracellular] => arginine [extracellular] + glutamine [cytosol] + Na+ [cytosol]
   Genes: SLC7A6
   Evidence: PMID 14770309, 14770310

750. MAR05928
   arginine [extracellular] + tryptophan [cytosol] => arginine [cytosol] + tryptophan [extracellular]
   Genes: SLC7A9 and SLC7A6 and SLC3A1
   Evidence: PMID 14770309, 14770310 Closed in the default model.

751. MAR05843
   arginine [cytosol] + Na+ [extracellular] + serine [extracellular] => arginine [extracellular] + Na+ [cytosol] + serine [cytosol]
   Genes: SLC7A6
   Evidence: PMID 14770309, 14770310

752. MAR05929
   arginine [extracellular] + phenylalanine [cytosol] => arginine [cytosol] + phenylalanine [extracellular]
   Genes: SLC7A9 and SLC7A6 and SLC3A1
   Evidence: PMID 14770309, 14770310 Closed in the default model.

753. MAR05848
   arginine [cytosol] + methionine [extracellular] + Na+ [extracellular] => arginine [extracellular] + methionine [cytosol] + Na+ [cytosol]
   Genes: SLC7A6
   Evidence: PMID 14770309, 14770310

754. MAR05930
   arginine [extracellular] + tyrosine [cytosol] => arginine [cytosol] + tyrosine [extracellular]
   Genes: SLC7A9 and SLC7A6 and SLC3A1
   Evidence: PMID 14770309, 14770310 Closed in the default model.

755. MAR05853
   arginine [cytosol] + Na+ [extracellular] + tryptophan [extracellular] => arginine [extracellular] + Na+ [cytosol] + tryptophan [cytosol]
   Genes: SLC7A6
   Evidence: PMID 14770309, 14770310

756. MAR05931
   arginine [extracellular] + cysteine [cytosol] => arginine [cytosol] + cysteine [extracellular]
   Genes: SLC7A9 and SLC7A6 and SLC3A1
   Evidence: PMID 14770309, 14770310 Closed in the default model.

757. MAR05858
   arginine [cytosol] + Na+ [extracellular] + phenylalanine [extracellular] => arginine [extracellular] + Na+ [cytosol] + phenylalanine [cytosol]
   Genes: SLC7A6
   Evidence: PMID 14770309, 14770310

758. MAR05932
   arginine [extracellular] + leucine [cytosol] => arginine [cytosol] + leucine [extracellular]
   Genes: SLC7A9 and SLC7A6 and SLC3A1
   Evidence: PMID 14770309, 14770310 Closed in the default model.

759. MAR05863
   arginine [cytosol] + Na+ [extracellular] + tyrosine [extracellular] => arginine [extracellular] + Na+ [cytosol] + tyrosine [cytosol]
   Genes: SLC7A6
   Evidence: PMID 14770309, 14770310

760. MAR05933
   arginine [extracellular] + proline [cytosol] => arginine [cytosol] + proline [extracellular]
   Genes: SLC7A9 and SLC7A6 and SLC3A1
   Evidence: PMID 14770309, 14770310 Closed in the default model.

761. MAR05868
   arginine [cytosol] + cysteine [extracellular] + Na+ [extracellular] => arginine [extracellular] + cysteine [cytosol] + Na+ [cytosol]
   Genes: SLC7A6
   Evidence: PMID 14770309, 14770310

762. MAR05934
   arginine [extracellular] + asparagine [cytosol] => arginine [cytosol] + asparagine [extracellular]
   Genes: SLC7A9 and SLC7A6 and SLC3A1
   Evidence: PMID 14770309, 14770310 Closed in the default model.

763. MAR05873
   arginine [cytosol] + leucine [extracellular] + Na+ [extracellular] => arginine [extracellular] + leucine [cytosol] + Na+ [cytosol]
   Genes: SLC7A6 or SLC7A7 or SLC3A2
   Evidence: PMID 14770309, 14770310 Closed in the default model.

764. MAR05935
   arginine [extracellular] + valine [cytosol] => arginine [cytosol] + valine [extracellular]
   Genes: SLC7A9 and SLC7A6 and SLC3A1
   Evidence: PMID 14770309, 14770310 Closed in the default model.

765. MAR05878
   arginine [cytosol] + Na+ [extracellular] + proline [extracellular] => arginine [extracellular] + Na+ [cytosol] + proline [cytosol]
   Genes: SLC7A6
   Evidence: PMID 14770309, 14770310

766. MAR05936
   arginine [extracellular] + threonine [cytosol] => arginine [cytosol] + threonine [extracellular]
   Genes: SLC7A9 and SLC7A6 and SLC3A1
   Evidence: PMID 14770309, 14770310 Closed in the default model.

767. MAR05888
   arginine [cytosol] + Na+ [extracellular] + valine [extracellular] => arginine [extracellular] + Na+ [cytosol] + valine [cytosol]
   Genes: SLC7A6
   Evidence: PMID 14770309, 14770310

768. MAR05937
   arginine [extracellular] + homoserine [cytosol] => arginine [cytosol] + homoserine [extracellular]
   Genes: SLC7A9 and SLC7A6 and SLC3A1
   Evidence: PMID 14770309, 14770310

769. MAR05893
   arginine [cytosol] + Na+ [extracellular] + threonine [extracellular] => arginine [extracellular] + Na+ [cytosol] + threonine [cytosol]
   Genes: SLC7A6
   Evidence: PMID 14770309, 14770310

770. MAR05938
   arginine [extracellular] + isoleucine [cytosol] => arginine [cytosol] + isoleucine [extracellular]
   Genes: SLC7A9 and SLC7A6 and SLC3A1
   Evidence: PMID 14770309, 14770310 Closed in the default model.

771. MAR05898
   arginine [cytosol] + homoserine [extracellular] + Na+ [extracellular] => arginine [extracellular] + homoserine [cytosol] + Na+ [cytosol]
   Genes: SLC7A6
   Evidence: PMID 14770309, 14770310

772. MAR08629
   arginine [extracellular] + Na+ [extracellular] => arginine [cytosol] + Na+ [cytosol]
   Genes: SLC6A14 Closed in the default model.

773. MAR05903
   arginine [cytosol] + isoleucine [extracellular] + Na+ [extracellular] => arginine [extracellular] + isoleucine [cytosol] + Na+ [cytosol]
   Genes: SLC7A6
   Evidence: PMID 14770309, 14770310

774. MAR09592
   arginine [extracellular] + chloride [extracellular] + 2 Na+ [extracellular] => arginine [cytosol] + chloride [cytosol] + 2 Na+ [cytosol]
   Genes: SLC6A9 or SLC6A14 Closed in the default model.

775. MAR06299
   arginine [cytosol] + lysine [mitochondria] + H+ [inner mitochondria] => arginine [mitochondria] + H+ [mitochondria] + lysine [cytosol]
   Genes: SLC25A2
   Evidence: PMID 14598172 Closed in the default model.

776. MAR06300
   arginine [mitochondria] + lysine [cytosol] + H+ [inner mitochondria] => arginine [cytosol] + H+ [mitochondria] + lysine [mitochondria]
   Genes: SLC25A2
   Evidence: PMID 14598172 Closed in the default model.

777. MAR06308
   arginine [cytosol] + ornithine [mitochondria] + H+ [inner mitochondria] => arginine [mitochondria] + H+ [mitochondria] + ornithine [cytosol]
   Genes: SLC25A15 or SLC25A2
   Evidence: PMID 14598172

778. MAR06307
   arginine [mitochondria] + ornithine [cytosol] + H+ [inner mitochondria] => arginine [cytosol] + H+ [mitochondria] + ornithine [mitochondria]
   Genes: SLC25A15 or SLC25A2
   Evidence: PMID 14598172 Closed in the default model.

779. MAR06310
   arginine [cytosol] + histidine [mitochondria] + H+ [inner mitochondria] => arginine [mitochondria] + H+ [mitochondria] + histidine [cytosol]
   Genes: SLC25A2
   Evidence: PMID 14598172 Closed in the default model.

780. MAR06309
   arginine [mitochondria] + H+ [cytosol] + histidine [cytosol] => arginine [cytosol] + H+ [mitochondria] + histidine [mitochondria]
   Genes: SLC25A2
   Evidence: PMID 14598172 Closed in the default model.

781. MAR06312
   arginine [cytosol] + citrulline [mitochondria] + H+ [inner mitochondria] => arginine [mitochondria] + citrulline [cytosol] + H+ [mitochondria]
   Genes: SLC25A2
   Evidence: PMID 14598172 Closed in the default model.

782. MAR06311
   arginine [mitochondria] + citrulline [cytosol] + H+ [cytosol] => arginine [cytosol] + citrulline [mitochondria] + H+ [mitochondria]
   Genes: SLC25A2
   Evidence: PMID 14598172 Closed in the default model.

783. MAR06323
   arginine [cytosol] + H+ [inner mitochondria] => arginine [mitochondria] + H+ [mitochondria]
   Genes: SLC25A15 or SLC25A2
   Evidence: PMID 14598172, 18406340 Closed in the default model.

784. MAR06324
   arginine [mitochondria] + H+ [cytosol] => arginine [cytosol] + H+ [mitochondria]
   Genes: SLC25A15 or SLC25A2
   Evidence: PMID 14598172, 8132483 Closed in the default model.

785. Arginine Mitochondrial Transport via Ornithine Carrier, EC 4.3.2.1
   arginine [cytosol] + H+ [mitochondria] => arginine [mitochondria] + H+ [cytosol]
   Genes: SLC25A15 or SLC25A2
   Evidence: PMID 14598172 Closed in the default model.

786. Transport of Glutamine by Y+Lat1 Or Y+Lat2 with Symporter of H
   arginine [cytosol] + glutamine [extracellular] + H+ [extracellular] => arginine [extracellular] + glutamine [cytosol] + H+ [cytosol]
   Genes: (SLC7A6 and SLC3A2) or (SLC7A7 and SLC3A2)
   Evidence: PMID 11546643, 18195088

787. Arginine Transport by B0At3
   arginine [extracellular] + chloride [extracellular] + Na+ [extracellular] => arginine [cytosol] + chloride [cytosol] + Na+ [cytosol]
   Genes: CLTRN and SLC6A18 Closed in the default model.

788. Transport of L-Histidine by Y+Lat1 Or Y+Lat2 Transporters
   arginine [cytosol] + histidine [extracellular] + Na+ [extracellular] => arginine [extracellular] + histidine [cytosol] + Na+ [cytosol]
   Genes: (SLC7A6 and SLC3A2) or (SLC7A7 and SLC3A2)
   Evidence: PMID 11546643, 18195088

789. Putrescine Export via Putrescine/Arginine Exchanger, EC 3.6.3.44
   arginine [extracellular] + putrescine [cytosol] => arginine [cytosol] + putrescine [extracellular]
   Genes: SLC7A7 and SLC3A2

790. Transport of Histidine by Y+Lat1 Or Y+Lat2 with Symporter of H
   arginine [cytosol] + H+ [extracellular] + histidine [extracellular] => arginine [extracellular] + H+ [cytosol] + histidine [cytosol]
   Genes: (SLC7A6 and SLC3A2) or (SLC7A7 and SLC3A2)
   Evidence: PMID 11546643, 18195088

791. Transport by Y+Lat-2 into Extracellular Space
   arginine [extracellular] + N1-acetylspermidine [cytosol] => arginine [cytosol] + N1-acetylspermidine [extracellular]
   Genes: SLC7A6 and SLC3A2
   Evidence: PMID 18660501

792. Transport of Leucine by Y+Lat1 Or Y+Lat2 with Symporter of H
   arginine [cytosol] + H+ [extracellular] + leucine [extracellular] => arginine [extracellular] + H+ [cytosol] + leucine [cytosol]
   Genes: (SLC7A6 and SLC3A2) or (SLC7A7 and SLC3A2)
   Evidence: PMID 11546643, 18195088

793. MAR05085
   leucine [cytosol] => leucine [extracellular]
   Genes: (SLC7A8 and SLC3A2) or SLC7A2 or SLC7A5 or SLC36A1 or SLC7A1 or SLC43A1 or SLC7A7 or SLC7A3 or SLC43A2
   Evidence: PMID 12930836, 16288981, 911815, 10049700, 10574970, 11389679, 11557028, 11564694, 12824232, 14574404 Closed in the default model.

794. MAR05315
   leucine [extracellular] + Na+ [extracellular] => leucine [cytosol] + Na+ [cytosol]
   Genes: SLC7A2 or SLC6A15 or SLC38A1 or SLC38A2 or SLC38A4 or SLC7A1 or SLC7A3 or SLC3A2 or SLC6A19 or SLC6A14
   Evidence: PMID 12930836, 17322374 Closed in the default model.

795. MAR05505
   leucine [cytosol] + serine [extracellular] => leucine [extracellular] + serine [cytosol]
   Genes: SLC7A5
   Evidence: PMID 14770309, 14770310 Closed in the default model.

796. MAR05466
   glycine [cytosol] + leucine [extracellular] => glycine [extracellular] + leucine [cytosol]
   Genes: SLC7A5
   Evidence: PMID 14770309, 14770310 Closed in the default model.

797. MAR05588
   glutamine [cytosol] + glycine [extracellular] + Na+ [extracellular] => glutamine [extracellular] + glycine [cytosol] + Na+ [cytosol]
   Genes: SLC7A6 or SLC7A5
   Evidence: PMID 14770309, 14770310 Closed in the default model.

798. MAR05617
   glutamine [extracellular] + glycine [cytosol] + Na+ [extracellular] => glutamine [cytosol] + glycine [extracellular] + Na+ [cytosol]
   Genes: SLC7A6 or SLC7A5
   Evidence: PMID 14770309, 14770310 Closed in the default model.

799. MAR05488
   glutamine [cytosol] + methionine [extracellular] => glutamine [extracellular] + methionine [cytosol]
   Genes: SLC7A5
   Evidence: PMID 14770309, 14770310 Closed in the default model.

800. MAR05619
   glutamine [extracellular] + Na+ [extracellular] + serine [cytosol] => glutamine [cytosol] + Na+ [cytosol] + serine [extracellular]
   Genes: SLC7A6 or SLC1A5
   Evidence: PMID 14770309, 14770310 Closed in the default model.

801. MAR05489
   glutamine [cytosol] + tryptophan [extracellular] => glutamine [extracellular] + tryptophan [cytosol]
   Genes: SLC7A5
   Evidence: PMID 14770309, 14770310 Closed in the default model.

802. MAR05620
   glutamine [extracellular] + methionine [cytosol] + Na+ [extracellular] => glutamine [cytosol] + methionine [extracellular] + Na+ [cytosol]
   Genes: SLC7A6 or SLC7A5
   Evidence: PMID 14770309, 14770310 Closed in the default model.

803. MAR05490
   glutamine [cytosol] + phenylalanine [extracellular] => glutamine [extracellular] + phenylalanine [cytosol]
   Genes: SLC7A5
   Evidence: PMID 14770309, 14770310 Closed in the default model.

804. MAR05621
   glutamine [extracellular] + Na+ [extracellular] + tryptophan [cytosol] => glutamine [cytosol] + Na+ [cytosol] + tryptophan [extracellular]
   Genes: SLC7A6 or SLC7A5
   Evidence: PMID 14770309, 14770310 Closed in the default model.

805. MAR05491
   glutamine [cytosol] + tyrosine [extracellular] => glutamine [extracellular] + tyrosine [cytosol]
   Genes: SLC7A5
   Evidence: PMID 14770309, 14770310 Closed in the default model.

806. MAR05622
   glutamine [extracellular] + Na+ [extracellular] + phenylalanine [cytosol] => glutamine [cytosol] + Na+ [cytosol] + phenylalanine [extracellular]
   Genes: SLC7A6 or SLC7A5
   Evidence: PMID 14770309, 14770310 Closed in the default model.

807. MAR05493
   glutamine [cytosol] + leucine [extracellular] => glutamine [extracellular] + leucine [cytosol]
   Genes: SLC7A5
   Evidence: PMID 14770309, 14770310 Closed in the default model.

808. MAR05623
   glutamine [extracellular] + Na+ [extracellular] + tyrosine [cytosol] => glutamine [cytosol] + Na+ [cytosol] + tyrosine [extracellular]
   Genes: SLC7A6 or SLC7A5
   Evidence: PMID 14770309, 14770310 Closed in the default model.

809. MAR05494
   glutamine [cytosol] + proline [extracellular] => glutamine [extracellular] + proline [cytosol]
   Genes: SLC7A5
   Evidence: PMID 14770309, 14770310 Closed in the default model.

810. MAR05624
   cysteine [cytosol] + glutamine [extracellular] + Na+ [extracellular] => cysteine [extracellular] + glutamine [cytosol] + Na+ [cytosol]
   Genes: SLC7A6 or SLC1A5
   Evidence: PMID 14770309, 14770310 Closed in the default model.